SRR9205757.asm1 (Gibbons-Lab/2021_microbiome_course_data): Cofactor and Prosthetic Group Biosynthesis
Organism: an organism or community that the file does not name
128 reactions and 107 genes.
The model file names no subsystems; reactions are grouped by the subsystem or pathway that their identifiers have in BiGG, VMH, KEGG or MetaCyc, so a group may be only a fragment of its pathway.

1. 4-amino-4-deoxychorismate synthase, EC 2.6.1.85
   Chorismate + L-Glutamine => 4-amino-4-deoxychorismate + L-Glutamate  (cytosol)
   Genes: k141_287_86 or k141_287_87 or k141_350_176 or (k141_287_86 and k141_287_87) or (k141_287_86 and k141_350_176)

2. 4-aminobenzoate synthase, EC 4.1.3.38
   4-amino-4-deoxychorismate => 4-Aminobenzoate + H+ + Pyruvate  (cytosol)
   Genes: k141_114_91 or k141_287_86 or k141_350_175 or k141_350_176

3. Dihydropteroate synthase, EC 2.5.1.15
   4-Aminobenzoate + 6-hydroxymethyl-dihydropterin pyrophosphate => Dihydropteroate + Diphosphate  (cytosol)
   Genes: k141_288_294

4. Dihydrofolate synthase, EC 6.3.2.12, 6.3.2.17
   ATP + Dihydropteroate + L-Glutamate => ADP + 7,8-Dihydrofolate + H+ + Phosphate  (cytosol)
   Genes: k141_75_35

5. Dihydrofolate reductase, EC 1.5.1.3
   7,8-Dihydrofolate + H+ + NADPH <=> NADP+ + 5,6,7,8-Tetrahydrofolate  (cytosol)
   Genes: k141_142_105 or k141_142_106 or k141_288_433

6. 1-deoxy-D-xylulose 5-phosphate synthase, EC 2.2.1.7
   Glyceraldehyde 3-phosphate + H+ + Pyruvate => CO2 + 1-deoxy-D-xylulose 5-phosphate  (cytosol)
   Genes: k141_190_50 or k141_86_256

7. 1-deoxy-D-xylulose reductoisomerase, EC 1.1.1.267
   1-deoxy-D-xylulose 5-phosphate + H+ + NADPH => 2-C-methyl-D-erythritol 4-phosphate + NADP+  (cytosol)
   Genes: k141_142_19

8. 2-C-methyl-D-erythritol 4-phosphate cytidylyltransferase, EC 2.7.7.60
   2-C-methyl-D-erythritol 4-phosphate + CTP + H+ => 4-(cytidine 5'-diphospho)-2-C-methyl-D-erythritol + Diphosphate  (cytosol)
   Genes: k141_86_52 or k141_86_88

9. 4-(cytidine 5'-diphospho)-2-C-methyl-D-erythritol kinase, EC 2.7.1.148
   4-(cytidine 5'-diphospho)-2-C-methyl-D-erythritol + ATP => 2-phospho-4-(cytidine 5'-diphospho)-2-C-methyl-D-erythritol + ADP + H+  (cytosol)
   Genes: k141_287_234

10. 2-C-methyl-D-erythritol 2,4-cyclodiphosphate synthase, EC 4.6.1.12
   2-phospho-4-(cytidine 5'-diphospho)-2-C-methyl-D-erythritol => 2-C-methyl-D-erythritol 2,4-cyclodiphosphate + CMP  (cytosol)
   Genes: k141_86_52

11. 2C-methyl-D-erythritol 2,4 cyclodiphosphate dehydratase
   2-C-methyl-D-erythritol 2,4-cyclodiphosphate + NADH => 1-hydroxy-2-methyl-2-(E)-butenyl 4-diphosphate + H2O + NAD+  (cytosol)
   Genes: k141_300_78

12. 1-hydroxy-2-methyl-2-(E)-butenyl 4-diphosphate reductase (dmpp), EC 1.17.1.2
   1-hydroxy-2-methyl-2-(E)-butenyl 4-diphosphate + H+ + NADH => Dimethylallyl diphosphate + H2O + NAD+  (cytosol)
   Genes: k141_311_32

13. Dimethylallyltranstransferase, EC 2.5.1.1
   Dimethylallyl diphosphate + Isopentenyl diphosphate => Geranyl diphosphate + Diphosphate  (cytosol)
   Genes: k141_142_124 or k141_300_289

14. Geranyltranstransferase, EC 2.5.1.10
   Geranyl diphosphate + Isopentenyl diphosphate => Farnesyl diphosphate + Diphosphate  (cytosol)
   Genes: k141_142_124 or k141_288_371 or k141_300_289

15. Octaprenyl pyrophosphate synthase, EC 2.5.1.90
   Farnesyl diphosphate + 5 Isopentenyl diphosphate => All-trans-Octaprenyl diphosphate + 5 Diphosphate  (cytosol)
   Genes: k141_300_289

16. 1,4-dihydroxy-2-naphthoate octaprenyltransferase, EC 2.5.1.74
   1,4-Dihydroxy-2-naphthoate + H+ + All-trans-Octaprenyl diphosphate => 2-Demethylmenaquinol 8 + CO2 + Diphosphate  (cytosol)
   Genes: k141_142_9

17. S-adenosylmethione:2-demthylmenaquinole methyltransferase (menaquinone 8), EC 2.1.1.163
   2-Demethylmenaquinol 8 + S-Adenosyl-L-methionine => S-Adenosyl-L-homocysteine + H+ + Menaquinol 8  (cytosol)
   Genes: k141_111_132

18. Undecaprenyl diphosphate synthase, EC 2.5.1.31
   Farnesyl diphosphate + 8 Isopentenyl diphosphate + H+ => 8 Diphosphate + Undecaprenyl diphosphate  (cytosol)
   Genes: k141_288_371 or (k141_288_371 and k141_300_289)

19. 1-hydroxy-2-methyl-2-(E)-butenyl 4-diphosphate reductase (ipdp), EC 1.17.1.2
   1-hydroxy-2-methyl-2-(E)-butenyl 4-diphosphate + H+ + NADH => H2O + Isopentenyl diphosphate + NAD+  (cytosol)
   Genes: k141_311_32

20. Pyridoxine 5'-phosphate synthase
   1-deoxy-D-xylulose 5-phosphate + NAD+ + O-Phospho-4-hydroxy-L-threonine => CO2 + 2 H2O + H+ + NADH + Pyridoxine 5'-phosphate + Phosphate  (cytosol)
   Genes: k141_311_69 or (k141_311_69 and k141_86_83)

21. Pyridoxine 5'-phosphate oxidase, EC 1.4.3.5
   O2 + Pyridoxine 5'-phosphate => Hydrogen peroxide + Pyridoxal 5'-phosphate  (cytosol)
   Genes: k141_349_159

22. D-alanine transaminase
   D-Alanine + Pyridoxal 5'-phosphate => Pyridoxamine 5'-phosphate + Pyruvate  (cytosol)
   Genes: k141_287_346

23. Pyridoxamine 5'-phosphate oxidase, EC 1.4.3.5
   H2O + O2 + Pyridoxamine 5'-phosphate => Hydrogen peroxide + Ammonium + Pyridoxal 5'-phosphate  (cytosol)
   Genes: k141_349_159

24. Alanine transaminase
   L-Alanine + Pyridoxal 5'-phosphate => Pyridoxamine 5'-phosphate + Pyruvate  (cytosol)
   Genes: k141_287_346

25. Pyridoxal 5-phosphate phosphatase, EC 3.1.3.74
   H2O + Pyridoxal 5'-phosphate => Phosphate + Pyridoxal  (cytosol)
   Genes: k141_24_36

26. Pyridoxine 5-phosphate phosphatase, EC 3.1.3.74
   H2O + Pyridoxine 5'-phosphate => Phosphate + Pyridoxine  (cytosol)
   Genes: k141_24_36

27. Pyridoxine kinase, EC 2.7.1.35
   ATP + Pyridoxine => ADP + H+ + Pyridoxine 5'-phosphate  (cytosol)
   Genes: k141_119_83

28. Thiazole phosphate synthesis
   ATP + L-Cysteine + 1-deoxy-D-xylulose 5-phosphate + L-Tyrosine => 4-Hydroxy-benzyl alcohol + 4-Methyl-5-(2-phosphoethyl)-thiazole + L-Alanine + AMP + CO2 + H2O + H+ + Diphosphate  (cytosol)
   Genes: k141_275_21 or k141_287_259 or k141_287_262 or k141_288_71 or (k141_287_259 and k141_288_71) or (k141_287_259 and k141_287_260 and k141_287_262) or (k141_287_259 and k141_287_260 and k141_287_262 and k141_287_264)

29. Thiamine-phosphate diphosphorylase, EC 2.5.1.3
   2-Methyl-4-amino-5-hydroxymethylpyrimidine diphosphate + 4-Methyl-5-(2-phosphoethyl)-thiazole + H+ => Diphosphate + Thiamin monophosphate  (cytosol)
   Genes: k141_287_263 or k141_350_149

30. Thiamine-phosphate kinase, EC 2.7.4.16
   ATP + Thiamin monophosphate => ADP + Thiamine diphosphate  (cytosol)
   Genes: k141_233_73

31. 2-oxoglutarate decarboxylase, EC 4.1.1.71
   2-Oxoglutarate + H+ + Thiamine diphosphate => CO2 + Succinate semialdehyde-thiamin diphosphate anion  (cytosol)
   Genes: k141_24_38

32. 2-succinyl-6-hydroxy-2,4-cyclohexadiene 1-carboxylate synthase
   Isochorismate + Succinate semialdehyde-thiamin diphosphate anion => 2-Succinyl-6-hydroxy-2,4-cyclohexadiene-1-carboxylate + Pyruvate + Thiamine diphosphate  (cytosol)
   Genes: k141_24_38

33. O-succinylbenzoate-CoA synthase, EC 4.2.1.113
   2-Succinyl-6-hydroxy-2,4-cyclohexadiene-1-carboxylate => H2O + O-Succinylbenzoate  (cytosol)

34. O-succinylbenzoate-CoA ligase, EC 6.2.1.26
   ATP + CoA + O-Succinylbenzoate => AMP + Diphosphate + O-Succinylbenzoyl-CoA  (cytosol)
   Genes: k141_33_366

35. 1,4-dihydroxy-2-napthoyl-CoA synthase
   H+ + O-Succinylbenzoyl-CoA => 1,4-dihydroxy-2-napthoyl-CoA + H2O  (cytosol)
   Genes: k141_24_39

36. 1,4-dihydroxy-2-napthoyl-CoA thioesterase
   1,4-dihydroxy-2-napthoyl-CoA + H2O => CoA + 1,4-Dihydroxy-2-naphthoate + H+  (cytosol)
   Genes: k141_24_36

37. Naphthoate synthase, EC 4.1.3.36
   O-Succinylbenzoyl-CoA => CoA + 1,4-Dihydroxy-2-naphthoate  (cytosol)
   Genes: k141_24_39

38. Thiamin pyrophosphatase, EC 3.6.1.-, 3.6.1.15
   H2O + Thiamine diphosphate => H+ + Phosphate + Thiamin monophosphate  (cytosol)
   Genes: k141_300_150

39. 8-amino-7-oxononanoate synthase, EC 2.3.1.47
   L-Alanine + H+ + Pimeloyl-CoA <=> 8-Amino-7-oxononanoate + CO2 + CoA  (cytosol)
   Genes: k141_190_15 or k141_190_98 or k141_350_30

40. Adenosylmethionine-8-amino-7-oxononanoate transaminase, EC 2.6.1.62
   8-Amino-7-oxononanoate + S-Adenosyl-L-methionine <=> S-Adenosyl-4-methylthio-2-oxobutanoate + 7,8-Diaminononanoate  (cytosol)
   Genes: k141_190_97

41. Dethiobiotin synthase, EC 6.3.3.3
   ATP + CO2 + 7,8-Diaminononanoate => ADP + Dethiobiotin + 3 H+ + Phosphate  (cytosol)
   Genes: k141_190_101

42. Biotin synthase (ala-L producing)
   L-Cysteine + Dethiobiotin <=> L-Alanine + Biotin + 2 H+  (cytosol)
   Genes: k141_190_97

43. Biotin synthase, EC 2.8.1.6
   Dethiobiotin + 2 Sulfur <=> Biotin + Hydrogen sulfide  (cytosol)
   Genes: k141_190_97 or k141_275_22

44. Biotin synthase, EC 2.8.1.6
   S-Adenosyl-L-methionine + Dethiobiotin + Sulfur => Biotin + 5'-Deoxyadenosine + H+ + L-Methionine  (cytosol)
   Genes: k141_190_97

45. 5'-deoxyadenosine nuclosidase
   5'-Deoxyadenosine + H2O => 5'-deoxyribose + Adenine  (cytosol)

46. DTBTST
   2 S-Adenosyl-L-methionine + Dethiobiotin + Sulfur => Biotin + 2 5'-Deoxyadenosine + 2 L-Methionine  (cytosol)
   Genes: k141_190_97

47. Glutamyl-tRNA synthetase, EC 6.1.1.17, 6.1.1.24
   ATP + L-Glutamate + TRNA (Glu) => AMP + L-Glutamyl-tRNA(Glu) + Diphosphate  (cytosol)
   Genes: k141_110_10 or k141_75_45

48. Glutamyl-tRNA reductase, EC 1.2.1.70
   L-Glutamyl-tRNA(Glu) + H+ + NADPH => L-Glutamate 1-semialdehyde + NADP+ + TRNA (Glu)  (cytosol)

49. Glutamate-1-semialdehyde aminotransferase, EC 5.4.3.8
   L-Glutamate 1-semialdehyde <=> 5-Amino-4-oxopentanoate  (cytosol)

50. Porphobilinogen synthase, EC 4.2.1.24
   2 5-Amino-4-oxopentanoate => 2 H2O + H+ + Porphobilinogen  (cytosol)

51. O-Phospho-4-hydroxy-L-threonine:2-oxoglutarate aminotransferase, EC 2.6.1.52
   L-Glutamate + 2-Oxo-3-hydroxy-4-phosphobutanoate <=> 2-Oxoglutarate + O-Phospho-4-hydroxy-L-threonine  (cytosol)
   Genes: k141_344_281

52. 2-succinyl-5-enolpyruvyl-6-hydroxy-3-cyclohexene-1-carboxylate synthase, EC 2.2.1.9
   2-Oxoglutarate + H+ + Isochorismate => 2-succinyl-5-enolpyruvyl-6-hydroxy-3-cyclohexene-1-carboxylate + CO2  (cytosol)
   Genes: k141_24_38

53. 2-succinyl-6-hydroxy-2,4-cyclohexadiene 1-carboxylate synthase, EC 4.2.99.20
   2-succinyl-5-enolpyruvyl-6-hydroxy-3-cyclohexene-1-carboxylate => 2-Succinyl-6-hydroxy-2,4-cyclohexadiene-1-carboxylate + Pyruvate  (cytosol)
   Genes: k141_24_38

54. 4-Hydroxy-L-threonine synthase, EC 4.2.3.1
   H2O + O-Phospho-4-hydroxy-L-threonine => 4-Hydroxy-L-threonine + Phosphate  (cytosol)
   Genes: k141_266_8

55. 4-Hydroxy-L-threonine kinase, EC 2.7.1
   4-Hydroxy-L-threonine + ATP => ADP + H+ + O-Phospho-4-hydroxy-L-threonine  (cytosol)

56. Adenosyl cobinamide kinase, EC 2.7.1.156
   Adenosyl cobinamide + ATP => Adenosyl cobinamide phosphate + ADP + H+  (cytosol)
   Genes: k141_142_171

57. 4-amino-2-methyl-5-phosphomethylpyrimidine synthetase
   5-amino-1-(5-phospho-D-ribosyl)imidazole + H2O + NAD+ => 4-Amino-2-methyl-5-phosphomethylpyrimidine + 2 Formate + 3 H+ + NADH  (cytosol)
   Genes: k141_287_261

58. Phosphomethylpyrimidine kinase, EC 2.7.4.7
   4-Amino-2-methyl-5-phosphomethylpyrimidine + ATP => 2-Methyl-4-amino-5-hydroxymethylpyrimidine diphosphate + ADP  (cytosol)
   Genes: k141_119_83 or k141_350_149

59. Aspartate 1-decarboxylase, EC 4.1.1.11, 4.1.1.15
   L-Aspartate + H+ => Beta-Alanine + CO2  (cytosol)
   Genes: k141_111_79 or k141_195_2

60. Pantothenate synthase, EC 6.3.2.1
   Beta-Alanine + ATP + (R)-Pantoate => AMP + H+ + (R)-Pantothenate + Diphosphate  (cytosol)
   Genes: k141_111_80

61. Pantothenate kinase, EC 2.7.1.33
   ATP + (R)-Pantothenate => D-4'-Phosphopantothenate + ADP + H+  (cytosol)

62. Phosphopantothenate-cysteine ligase, EC 6.3.2.5
   D-4'-Phosphopantothenate + CTP + L-Cysteine => N-((R)-4-Phosphopantothenoyl)-L-cysteine + CMP + H+ + Diphosphate  (cytosol)
   Genes: k141_190_6

63. Phosphopantothenoylcysteine decarboxylase, EC 4.1.1.36
   N-((R)-4-Phosphopantothenoyl)-L-cysteine + H+ => CO2 + Pantetheine 4'-phosphate  (cytosol)
   Genes: k141_190_6

64. Pantetheine-phosphate adenylyltransferase, EC 2.7.7.3
   ATP + H+ + Pantetheine 4'-phosphate => Dephospho-CoA + Diphosphate  (cytosol)
   Genes: k141_33_159

65. Dephospho-CoA kinase, EC 2.7.1.24
   ATP + Dephospho-CoA => ADP + CoA + H+  (cytosol)
   Genes: k141_191_88

66. L-aspartate oxidase
   L-Aspartate + Ubiquinone-8 => H+ + Iminoaspartate + Ubiquinol-8  (cytosol)
   Genes: k141_300_200

67. Quinolinate synthase, EC 2.5.1.72
   Dihydroxyacetone phosphate + Iminoaspartate => 2 H2O + Phosphate + Quinolinate  (cytosol)
   Genes: k141_300_162

68. Nicotinate-nucleotide diphosphorylase (carboxylating), EC 2.4.2.19
   2 H+ + 5-Phospho-alpha-D-ribose 1-diphosphate + Quinolinate => CO2 + Nicotinate D-ribonucleotide + Diphosphate  (cytosol)
   Genes: k141_33_14

69. L-aspartate oxidase
   L-Aspartate + Menaquinone 8 => H+ + Iminoaspartate + Menaquinol 8  (cytosol)
   Genes: k141_300_200

70. L-aspartate oxidase, EC 1.5.99
   L-Aspartate + Fumarate => H+ + Iminoaspartate + Succinate  (cytosol)
   Genes: k141_300_200

71. L-aspartate oxidase, EC 1.4.3.16
   L-Aspartate + O2 => Hydrogen peroxide + H+ + Iminoaspartate  (cytosol)
   Genes: k141_300_200

72. 6-carboxyhexanoate-CoA ligase, EC 6.2.1.14
   ATP + CoA + Pimelate => AMP + Pimeloyl-CoA + Diphosphate  (cytosol)

73. 3,4-Dihydroxy-2-butanone-4-phosphate synthase, EC 4.1.99.12
   D-Ribulose 5-phosphate => 3,4-dihydroxy-2-butanone 4-phosphate + Formate  (cytosol)
   Genes: k141_212_7

74. Riboflavin synthase, EC 2.5.1.78, 2.5.1.9
   4-(1-D-Ribitylamino)-5-aminouracil + 3,4-dihydroxy-2-butanone 4-phosphate => 6,7-Dimethyl-8-(1-D-ribityl)lumazine + 2 H2O + Phosphate  (cytosol)
   Genes: k141_111_101 or k141_75_51 or (k141_111_101 and k141_75_51)

75. Riboflavin synthase, EC 2.5.1.9
   2 6,7-Dimethyl-8-(1-D-ribityl)lumazine => 4-(1-D-Ribitylamino)-5-aminouracil + Riboflavin C17H20N4O6  (cytosol)
   Genes: k141_111_101 or k141_75_51 or (k141_111_101 and k141_75_51)

76. Riboflavin kinase, EC 2.7.1.26
   ATP + Riboflavin C17H20N4O6 => ADP + FMN C17H19N4O9P + H+  (cytosol)
   Genes: k141_300_93

77. FMN adenylyltransferase, EC 2.7.7.2
   ATP + FMN C17H19N4O9P + H+ => FAD + Diphosphate  (cytosol)
   Genes: k141_300_93

78. FMN reductase, EC 1.5.1.-, 1.5.1.38, 1.5.1.39
   FMN C17H19N4O9P + H+ + NADPH => Reduced FMN + NADP+  (cytosol)
   Genes: k141_190_55 or k141_287_71

79. 2 3 dihydroxybenzoylserine hydrolase
   2,3-dihydroxybenzoylserine + H2O => 2,3-Dihydroxybenzoate + L-Serine  (cytosol)

80. 2,3-dihydro-2,3-dihydroxybenzoate dehydrogenase, EC 1.3.1.28
   2,3-Dihydro-2,3-dihydroxybenzoate + NAD+ <=> 2,3-Dihydroxybenzoate + H+ + NADH  (cytosol)
   Genes: k141_288_433

81. 1-Deoxy-D-xylulose kinase, EC 2.7.1
   ATP + 1-deoxy-D-xylulose => ADP + 1-deoxy-D-xylulose 5-phosphate + H+  (cytosol)
   Genes: k141_282_9 or k141_350_147

82. Erythrose 4-phosphate dehydrogenase, EC 1.2.1.72
   D-Erythrose 4-phosphate + H2O + NAD+ <=> 4-Phospho-D-erythronate + 2 H+ + NADH  (cytosol)
   Genes: k141_111_91

83. Erythronate 4-phosphate (4per) dehydrogenase, EC 1.1.1.290
   4-Phospho-D-erythronate + NAD+ <=> H+ + NADH + 2-Oxo-3-hydroxy-4-phosphobutanoate  (cytosol)
   Genes: k141_288_13 or k141_33_3

84. GDP diphosphokinase, EC 2.7.6.5
   ATP + GDP => AMP + H+ + Guanosine 3',5'-bis(diphosphate)  (cytosol)
   Genes: k141_287_299 or k141_86_184

85. Guanosine-3',5'-bis(diphosphate) 3'-diphosphatase, EC 3.1.7.2
   H2O + Guanosine 3',5'-bis(diphosphate) => GDP + Diphosphate  (cytosol)
   Genes: k141_311_38 or k141_86_184

86. Glutathione oxidoreductase, EC 1.8.1.7
   Oxidized glutathione + H+ + NADPH <=> 2 Reduced glutathione + NADP+  (cytosol)
   Genes: k141_300_52 or k141_71_57

87. Formaldehyde glutathione ligase (spontaneous), EC 4.4.1.22
   Formaldehyde + Reduced glutathione <=> Hydroxymethylglutathione  (cytosol)
   Genes: none (spontaneous)

88. Formaldehyde dehydrogenase, EC 1.1.1.284
   Hydroxymethylglutathione + NAD+ <=> S-Formylglutathione + H+ + NADH  (cytosol)
   Genes: k141_119_20 or k141_288_237

89. S-Formylglutathione hydralase, EC 3.1.2.12
   S-Formylglutathione + H2O => Formate + Reduced glutathione + H+  (cytosol)
   Genes: k141_235_81

90. Glutathione hydralase (periplasmic), EC 3.4.19.13
   Reduced glutathione + H2O => Cys Gly + L-Glutamate  (periplasm)

91. GTP cyclohydrolase I, EC 3.5.4.16
   GTP + H2O => 2-Amino-4-hydroxy-6-(erythro-1,2,3-trihydroxypropyl)dihydropteridine triphosphate + Formate + H+  (cytosol)
   Genes: k141_86_96

92. Dihydroneopterin triphosphate pyrophosphatase, EC 3.6.1.67
   2-Amino-4-hydroxy-6-(erythro-1,2,3-trihydroxypropyl)dihydropteridine triphosphate + H2O => Dihydroneopterin monophosphate + H+ + Diphosphate  (cytosol)
   Genes: k141_275_11 or k141_33_288 or k141_344_265

93. Dihydroneopterin monophosphate dephosphorylase, EC 3.6.1.-
   Dihydroneopterin monophosphate + H2O => Dihydroneopterin + Phosphate  (cytosol)
   Genes: k141_275_11 or k141_344_265

94. Dihydroneopterin aldolase reversible, EC 4.1.2.25
   Dihydroneopterin <=> 6-hydroxymethyl dihydropterin + Glycolaldehyde  (cytosol)
   Genes: k141_349_92

95. 6-hydroxymethyl-dihydropterin pyrophosphokinase, EC 2.7.6.3
   6-hydroxymethyl dihydropterin + ATP => 6-hydroxymethyl-dihydropterin pyrophosphate + AMP + H+  (cytosol)
   Genes: k141_288_294 or k141_300_227

96. GTP cyclohydrolase II (25drapp), EC 3.5.4.25
   GTP + 3 H2O => 2,5-Diamino-6-(ribosylamino)-4-(3H)-pyrimidinone 5'-phosphate + Formate + 2 H+ + Diphosphate  (cytosol)
   Genes: k141_212_7

97. Diaminohydroxyphosphoribosylaminopryrimidine deaminase (25drapp), EC 3.5.4.26
   2,5-Diamino-6-(ribosylamino)-4-(3H)-pyrimidinone 5'-phosphate + H2O + H+ => 5-Amino-6-(5'-phosphoribosylamino)uracil + Ammonium  (cytosol)
   Genes: k141_288_373

98. 5-amino-6-(5-phosphoribosylamino)uracil reductase, EC 1.1.1.193
   5-Amino-6-(5'-phosphoribosylamino)uracil + H+ + NADPH => 5-Amino-6-(5'-phosphoribitylamino)uracil + NADP+  (cytosol)
   Genes: k141_288_373

99. Pyrimidine phosphatase, EC 3.1.3.-, 3.1.3.104
   5-Amino-6-(5'-phosphoribitylamino)uracil + H2O => 4-(1-D-Ribitylamino)-5-aminouracil + Phosphate  (cytosol)
   Genes: k141_86_303 or (k141_111_101 and k141_75_51)

100. GTP diphosphokinase, EC 2.7.6.5
   ATP + GTP => AMP + Guanosine 3'-diphosphate 5'-triphosphate + H+  (cytosol)
   Genes: k141_287_299 or k141_86_184

101. Guanosine 3'-diphosphate 5'-triphosphate 3'-diphosphatase, EC 3.1.7.2
   Guanosine 3'-diphosphate 5'-triphosphate + H2O => GTP + Diphosphate  (cytosol)
   Genes: k141_311_38 or k141_86_184

102. Hydroxyethylthiazole kinase, EC 2.7.1.50
   4-Methyl-5-(2-hydroxyethyl)-thiazole + ATP => 4-Methyl-5-(2-phosphoethyl)-thiazole + ADP + H+  (cytosol)
   Genes: k141_275_21 or k141_287_263

103. Hydroxymethylpyrimidine kinase (ATP), EC 2.7.1.49
   4-Amino-5-hydroxymethyl-2-methylpyrimidine + ATP => 4-Amino-2-methyl-5-phosphomethylpyrimidine + ADP + H+  (cytosol)
   Genes: k141_350_149

104. Isochorismate synthase, EC 5.4.4.2
   Chorismate <=> Isochorismate  (cytosol)
   Genes: k141_24_37 or k141_24_38

105. Isochorismatase, EC 3.3.2.1
   H2O + Isochorismate => 2,3-Dihydro-2,3-dihydroxybenzoate + Pyruvate  (cytosol)

106. Lipoate-ATP adenylate transferase, EC 2.7.7.63, 6.3.1.20
   ATP + Lipoate + H+ => Lipoyl-AMP + Diphosphate  (cytosol)
   Genes: k141_83_30

107. Lipoyl-adenylate protein ligase
   Lipoyl-AMP => AMP + Lipoate (protein bound)  (cytosol)
   Genes: k141_83_30

108. 3-methyl-2-oxobutanoate hydroxymethyltransferase, EC 2.1.2.11
   3-Methyl-2-oxobutanoate + H2O + 5,10-Methylenetetrahydrofolate => 2-Dehydropantoate + 5,6,7,8-Tetrahydrofolate  (cytosol)
   Genes: k141_287_297

109. 2-dehydropantoate 2-reductase, EC 1.1.1.169
   2-Dehydropantoate + H+ + NADPH => NADP+ + (R)-Pantoate  (cytosol)
   Genes: k141_142_140

110. NAD diphosphatase, EC 3.6.1.22, 3.6.1.9
   H2O + NAD+ => AMP + 2 H+ + NMN  (cytosol)
   Genes: k141_33_32 or k141_350_5

111. Nicotinamide-nucleotide adenylyltransferase, EC 2.7.7.1, 2.7.7.18
   ATP + H+ + NMN => NAD+ + Diphosphate  (cytosol)
   Genes: k141_142_11

112. Nicotinamide-nucleotide amidase, EC 3.5.1.42
   H2O + NMN => Ammonium + Nicotinate D-ribonucleotide  (cytosol)
   Genes: k141_296_24

113. NAD kinase, EC 2.7.1.23
   ATP + NAD+ => ADP + H+ + NADP+  (cytosol)
   Genes: k141_86_82

114. NAD nucleosidase, EC 3.2.2.5, 3.2.2.6, 3.5.1.-
   H2O + NAD+ => ADPribose + H+ + Nicotinamide  (cytosol)

115. Nicotinamidase, EC 3.5.1.19
   H2O + Nicotinamide => Nicotinate + Ammonium  (cytosol)
   Genes: k141_266_42

116. Nicotinic acid mononucleotide pyrophosphorylase, EC 6.3.4.21
   ATP + H2O + Nicotinate + 5-Phospho-alpha-D-ribose 1-diphosphate => ADP + Nicotinate D-ribonucleotide + Phosphate + Diphosphate  (cytosol)
   Genes: k141_355_10

117. NAD synthase (nh3), EC 6.3.1.5, 6.3.5.1
   ATP + Deamino-NAD+ + Ammonium => AMP + H+ + NAD+ + Diphosphate  (cytosol)
   Genes: k141_185_33

118. Pyridoxamine kinase, EC 2.7.1.35
   ATP + Pyridoxamine => ADP + H+ + Pyridoxamine 5'-phosphate  (cytosol)
   Genes: k141_119_83

119. Tyrosine lyase, EC 4.1.99.19
   S-Adenosyl-L-methionine + NADPH + L-Tyrosine => P-Cresol + 5'-Deoxyadenosine + Dehydroglycine + H+ + L-Methionine + NADP+  (cytosol)
   Genes: k141_287_262

120. Uroporphyrinogen-III synthase, EC 4.2.1.75
   Hydroxymethylbilane => H2O + Uroporphyrinogen III  (cytosol)

121. Uroporphyrinogen methyltransferase, EC 2.1.1.107
   2 S-Adenosyl-L-methionine + Uroporphyrinogen III => 2 S-Adenosyl-L-homocysteine + Dihydrosirohydrochlorin + H+  (cytosol)
   Genes: k141_266_64

122. Sirohydrochlorin dehydrogenase (NAD), EC 1.3.1.76
   Dihydrosirohydrochlorin + NAD+ => H+ + NADH + Sirohydrochlorin  (cytosol)
   Genes: k141_266_64

123. Sirohydrochlorin ferrochelatase, EC 4.99.1.4
   Fe2+ + Sirohydrochlorin => 3 H+ + Siroheme  (cytosol)
   Genes: k141_266_64

124. Uroporphyrinogen decarboxylase (uroporphyrinogen III), EC 4.1.1.37
   4 H+ + Uroporphyrinogen III => 4 CO2 + Coproporphyrinogen III  (cytosol)

125. Coproporphyrinogen oxidase (O2 required), EC 1.3.3.3
   Coproporphyrinogen III + 2 H+ + O2 => 2 CO2 + 2 H2O + Protoporphyrinogen IX  (cytosol)
   Genes: k141_266_156

126. Protoporphyrinogen oxidase (aerobic), EC 1.3.3.4
   1.5 O2 + Protoporphyrinogen IX => 3 H2O + Protoporphyrin  (cytosol)
   Genes: k141_288_374

127. Ferrochelatase, EC 4.99.1.1
   Fe2+ + Protoporphyrin => 2 H+ + Protoheme  (cytosol)
   Genes: k141_344_345

128. Oxygen Independent coproporphyrinogen-III oxidase, EC 1.3.98.3, 1.3.99.22
   2 S-Adenosyl-L-methionine + Coproporphyrinogen III => 2 CO2 + 2 5'-Deoxyadenosine + 2 L-Methionine + Protoporphyrinogen IX  (cytosol)
   Genes: k141_190_39 or k141_266_156

Genes: k141_266_8, k141_114_91, k141_287_86, k141_350_175, k141_350_176, k141_287_87, k141_142_171, k141_287_346, k141_190_97, k141_111_132, k141_287_261, k141_190_15, k141_190_98, k141_350_30, k141_288_373, k141_111_79, k141_195_2, k141_300_200, k141_275_22, k141_287_234, k141_266_156, k141_190_39, k141_212_7, k141_190_101, k141_288_433, k141_142_105, k141_142_106, k141_75_35, k141_142_9, k141_24_39, k141_24_36, k141_349_92, k141_288_294, k141_142_124, k141_300_289, k141_311_32, k141_275_11, k141_344_265, k141_33_288, k141_191_88, k141_142_140, k141_142_19, k141_190_50, k141_86_256, k141_282_9, k141_350_147, k141_111_91, k141_119_20, k141_288_237, k141_344_345, k141_300_93, k141_190_55, k141_287_71, k141_287_299, k141_86_184, k141_311_38, k141_110_10, k141_75_45, k141_288_371, k141_300_52, k141_71_57, k141_86_96, k141_275_21, k141_287_263, k141_350_149, k141_300_227, k141_24_37, k141_24_38, k141_83_30, k141_300_78, k141_86_52, k141_86_88, k141_287_297, k141_33_32, k141_350_5, k141_86_82, k141_185_33, k141_355_10, k141_142_11, k141_296_24, k141_266_42, k141_33_14, k141_344_281, k141_111_80, k141_349_159, k141_311_69, k141_86_83, k141_288_13, k141_33_3, k141_86_303, k141_111_101, k141_75_51, k141_119_83, k141_190_6, k141_288_374, k141_33_159, k141_300_162, k141_235_81, k141_266_64, k141_33_366, k141_300_150, k141_287_259, k141_287_262, k141_288_71, k141_287_260, k141_287_264, k141_233_73